One subsystem of Path2Models BMID000000141685, a genome-scale metabolic model of Vibrio furnissii (strain DSM 14383 / NCTC 11218): 3 reactions and 5 genes.
The model assigns no subsystems; reactions are grouped by the KEGG pathway of their KEGG reaction, so a group may be only a fragment of its pathway. Arrows are two-way because the pipeline did not curate directions.

reaction | equation | compartment | EC | gene rule | PMID
Phosphonoacetate phosphonohydrolase | H2O + hydrogen phosphonatoacetate(2-) <=> H(+) + acetate + phosphate | intracellular | 3.11.1.2 | vfu_B00237 | -
(2-Aminoethyl)phosphonate:pyruvate aminotransferase | (2-aminoethyl)phosphonic acid zwitterion + pyruvate <=> L-alanine zwitterion + phosphonoacetaldehyde | intracellular | 2.6.1.37 | vfu_B00116 or MetaCyc_GHFS_3237_MONOMER | -
2-Phosphonoacetaldehyde phosphonohydrolase | H2O + phosphonoacetaldehyde <=> H(+) + acetaldehyde + phosphate | intracellular | 3.11.1.1 | vfu_B00114 or MetaCyc_GHFS_3235_MONOMER | -

Subsystem: Phosphonate and phosphinate metabolism